Biosynthesis of cofactors - Fusarium graminearum (part 2 of 2)
KEGG pathway fgr01240
Organism: Fusarium graminearum (Eukaryotes > Fungi > Ascomycetes > Sordariomycetes)
Projected from a reference pathway through KEGG orthologs, so not all of it need apply to this organism.

[Siroheme biosynthesis, glutamyl-tRNA => siroheme (module M00846, partly present)]
(1) L-Glutamyl-tRNA(Glu) => (S)-4-Amino-5-oxopentanoate. Reaction R04109. No gene is listed for this step.
(2) (S)-4-Amino-5-oxopentanoate => 5-Aminolevulinate. Reaction R02272 (FGSG_01186), as in step 3 of module M00121.
(3) 5-Aminolevulinate => Porphobilinogen. Reaction R00036 (FGSG_10080), as in step 2 of module M00868.
(4) Porphobilinogen => Hydroxymethylbilane. Reaction R00084 (FGSG_08977), as in step 3 of module M00868.
(5) Hydroxymethylbilane => Uroporphyrinogen III. Reaction R03165 (FGSG_06387), as in step 4 of module M00868.
(6) Uroporphyrinogen III => Precorrin 2. 2 S-Adenosyl-L-methionine + Uroporphyrinogen III <=> 2 S-Adenosyl-L-homocysteine + Precorrin 2 (R03194, EC 2.1.1.107). Catalysed by uroporphyrin-III C-methyltransferase: FGSG_09448.
(7) Precorrin 2 => Sirohydrochlorin. Precorrin 2 + NAD+ <=> Sirohydrochlorin + NADH + H+ (R03947, EC 1.3.1.76). Catalysed by precorrin-2 dehydrogenase / sirohydrochlorin ferrochelatase: FGSG_04222.
(8) Sirohydrochlorin => Siroheme. Siroheme + 2 H+ <=> Fe2+ + Sirohydrochlorin (R02864, EC 4.99.1.4). Catalysed by precorrin-2 dehydrogenase / sirohydrochlorin ferrochelatase: FGSG_04222.

[Heme biosynthesis, bacteria, glutamyl-tRNA => coproporphyrin III => heme (module M00926, partly present)]
(1) L-Glutamyl-tRNA(Glu) => (S)-4-Amino-5-oxopentanoate. Reaction R04109. No gene is listed for this step.
(2) (S)-4-Amino-5-oxopentanoate => 5-Aminolevulinate. Reaction R02272 (FGSG_01186), as in step 3 of module M00121.
(3) 5-Aminolevulinate => Porphobilinogen. Reaction R00036 (FGSG_10080), as in step 2 of module M00868.
(4) Porphobilinogen => Hydroxymethylbilane. Reaction R00084 (FGSG_08977), as in step 3 of module M00868.
(5) Hydroxymethylbilane => Uroporphyrinogen III. Reaction R03165 (FGSG_06387), as in step 4 of module M00868.
(6) Uroporphyrinogen III => Coproporphyrinogen III. Reaction R03197 (FGSG_01361), as in step 5 of module M00868.
(7) Coproporphyrinogen III => Coproporphyrin III. Coproporphyrinogen III + 3 Oxygen <=> Coproporphyrin III + 3 Hydrogen peroxide (R04178, EC 1.3.3.15). Catalysed by protoporphyrinogen/coproporphyrinogen III oxidase: FGSG_01281.
(8) Coproporphyrin III => Fe-coproporphyrin III. Fe-coproporphyrin III + 2 H+ <=> Coproporphyrin III + Fe2+ (R11329, EC 4.99.1.9). Catalysed by protoporphyrin/coproporphyrin ferrochelatase: FGSG_05316.
(9) Fe-coproporphyrin III => Heme. Reaction R11522. No gene is listed for this step.

[Ascorbate biosynthesis, animals, glucose-1P => ascorbate (module M00129, partly present)]
(1) D-Glucose 1-phosphate => UDP-glucose. UTP + D-Glucose 1-phosphate <=> Diphosphate + UDP-glucose (R00289, EC 2.7.7.9). Catalysed by UTP--glucose-1-phosphate uridylyltransferase: FGSG_00524.
(2) UDP-glucose => UDP-glucuronate. UDP-glucose + H2O + 2 NAD+ <=> UDP-glucuronate + 2 NADH + 2 H+ (R00286, EC 1.1.1.22). Catalysed by UDPglucose 6-dehydrogenase: FGSG_04232.
(3) UDP-glucuronate => beta-D-Glucuronoside. Reaction R01383. No gene is listed for this step.
(4) beta-D-Glucuronoside => D-Glucuronate. H2O + beta-D-Glucuronoside <=> D-Glucuronate + Alcohol (R01478, EC 3.2.1.31). Catalysed by beta-glucuronidase: FGSG_07593.
(5) D-Glucuronate => L-Gulonate. L-Gulonate + NADP+ <=> D-Glucuronate + NADPH + H+ (R01481, EC 1.1.1.2). Catalysed by alcohol dehydrogenase (NADP+): FGSG_00231, FGSG_01686, FGSG_06619, FGSG_08980.
(6) L-Gulonate => L-Gulono-1,4-lactone. L-Gulono-1,4-lactone + H2O <=> L-Gulonate (R02933, EC 3.1.1.17). Catalysed by gluconolactonase: FGSG_03393, FGSG_03816, FGSG_10339.
(7) L-Gulono-1,4-lactone => Ascorbate. L-Gulono-1,4-lactone + Oxygen <=> L-xylo-Hexulonolactone + Hydrogen peroxide (R03184, EC 1.1.3.8). Catalysed by L-gulonolactone oxidase: FGSG_12106. Then: Ascorbate <=> L-xylo-Hexulonolactone (R00647). Non-enzymatic. Alternatively: L-Gulono-1,4-lactone + Oxygen <=> Ascorbate + Hydrogen peroxide (R10053, EC 1.1.3.8). Catalysed by L-gulonolactone oxidase: FGSG_12106.

[Pantothenate biosynthesis, valine/L-aspartate => pantothenate (module M00119, partly present)]
(1) L-Valine <=> 3-Methyl-2-oxobutanoic acid. L-Valine + 2-Oxoglutarate <=> 3-Methyl-2-oxobutanoic acid + L-Glutamate (R01214, EC 2.6.1.42). Catalysed by branched-chain amino acid aminotransferase: FGSG_00049, FGSG_00109, FGSG_04570, FGSG_05696, FGSG_09512.
(2) 3-Methyl-2-oxobutanoic acid => 2-Dehydropantoate. 5,10-Methylenetetrahydrofolate + 3-Methyl-2-oxobutanoic acid + H2O <=> Tetrahydrofolate + 2-Dehydropantoate (R01226, EC 2.1.2.11). Catalysed by 3-methyl-2-oxobutanoate hydroxymethyltransferase: FGSG_09312.
(3) 2-Dehydropantoate => (R)-Pantoate. (R)-Pantoate + NADP+ <=> 2-Dehydropantoate + NADPH + H+ (R02472, EC 1.1.1.169). Catalysed by 2-dehydropantoate 2-reductase: FGSG_02539.
(4) New starting compound: L-Aspartate => beta-Alanine. Reaction R00489. No gene is listed for this step.
(5) (R)-Pantoate + beta-Alanine => Pantothenate. ATP + (R)-Pantoate + beta-Alanine <=> AMP + Diphosphate + Pantothenate (R02473, EC 6.3.2.1). Catalysed by pantoate--beta-alanine ligase: FGSG_04187.

[Coenzyme A biosynthesis, pantothenate => CoA (module M00120, partly present)]
(1) Pantothenate => D-4'-Phosphopantothenate. ATP + Pantothenate <=> ADP + D-4'-Phosphopantothenate (R03018, EC 2.7.1.33). Catalysed by type II pantothenate kinase: FGSG_08680, FGSG_12108.
(2) D-4'-Phosphopantothenate => (R)-4'-Phosphopantothenoyl-L-cysteine. ATP + D-4'-Phosphopantothenate + L-Cysteine <=> AMP + Diphosphate + (R)-4'-Phosphopantothenoyl-L-cysteine (R04230, EC 6.3.2.51). Catalysed by phosphopantothenate---cysteine ligase (ATP): FGSG_08803.
(3) (R)-4'-Phosphopantothenoyl-L-cysteine => Pantetheine 4'-phosphate. (R)-4'-Phosphopantothenoyl-L-cysteine <=> Pantetheine 4'-phosphate + CO2 (R03269, EC 4.1.1.36). Catalysed by phosphopantothenoylcysteine decarboxylase: FGSG_04568.
(4) Pantetheine 4'-phosphate => Dephospho-CoA. Reaction R03035. No gene is listed for this step.
(5) Dephospho-CoA => CoA. ATP + Dephospho-CoA <=> ADP + CoA (R00130, EC 2.7.1.24). Catalysed by dephospho-CoA kinase: FGSG_12759.

[Molybdenum cofactor biosynthesis, GTP => molybdenum cofactor (module M00880, partly present)]
(1) GTP => (8S)-3',8-Cyclo-7,8-dihydroguanosine 5'-triphosphate. GTP + S-Adenosyl-L-methionine + Reduced acceptor <=> (8S)-3',8-Cyclo-7,8-dihydroguanosine 5'-triphosphate + 5'-Deoxyadenosine + L-Methionine + Acceptor (R09394, EC 4.1.99.22). Catalysed by GTP 3',8-cyclase: FGSG_02884, FGSG_06900.
(2) (8S)-3',8-Cyclo-7,8-dihydroguanosine 5'-triphosphate => Precursor Z. Reaction R11372. No gene is listed for this step.
(3) Precursor Z => Molybdopterin. Precursor Z + 2 Thiocarboxy-[sulfur-carrier protein] <=> Molybdopterin + 2 Sulfur-carrier protein (R09395, EC 2.8.1.12). Catalysed by molybdopterin synthase catalytic subunit: FGSG_08581.
(4) Molybdopterin => Adenylated molybdopterin. ATP + Molybdopterin <=> Diphosphate + Adenylated molybdopterin (R09726, EC 2.7.7.75). Catalysed by gephyrin: FGSG_05299.
(5) Adenylated molybdopterin => Molybdoenzyme molybdenum cofactor. Adenylated molybdopterin + Molybdate <=> Molybdoenzyme molybdenum cofactor + AMP + H2O (R09735, EC 2.10.1.1). Catalysed by gephyrin: FGSG_05299.

[Further reactions]
Malonyl-[acp] methyl ester => 3-Ketoglutaryl-[acp] methyl ester. Malonyl-[acp] methyl ester + Malonyl-[acyl-carrier protein] <=> 3-Ketoglutaryl-[acp] methyl ester + CO2 + Acyl-carrier protein (R10115, EC 2.3.1.179). Catalysed by 3-oxoacyl-[acyl-carrier-protein] synthase II: FGSG_07226.
3-Ketoglutaryl-[acp] methyl ester => 3-Hydroxyglutaryl-[acp] methyl ester. 3-Ketoglutaryl-[acp] methyl ester + NADPH + H+ <=> 3-Hydroxyglutaryl-[acp] methyl ester + NADP+ (R10116, EC 1.1.1.100). Catalysed by 3-oxoacyl-[acyl-carrier protein] reductase: FGSG_03438, FGSG_03838, FGSG_04045, FGSG_06029, FGSG_06455, FGSG_09169, FGSG_11198.
Glutaryl-[acp] methyl ester => 3-Ketopimeloyl-[acp] methyl ester. Glutaryl-[acp] methyl ester + Malonyl-[acyl-carrier protein] <=> 3-Ketopimeloyl-[acp] methyl ester + CO2 + Acyl-carrier protein (R10119, EC 2.3.1.179). Catalysed by 3-oxoacyl-[acyl-carrier-protein] synthase II: FGSG_07226.
3-Ketopimeloyl-[acp] methyl ester => 3-Hydroxypimeloyl-[acp] methyl ester. 3-Ketopimeloyl-[acp] methyl ester + NADPH + H+ <=> 3-Hydroxypimeloyl-[acp] methyl ester + NADP+ (R10120, EC 1.1.1.100). Catalysed by 3-oxoacyl-[acyl-carrier protein] reductase: FGSG_03438, FGSG_03838, FGSG_04045, FGSG_06029, FGSG_06455, FGSG_09169, FGSG_11198.
4-Hydroxy-3-polyprenylbenzoate => 2-Polyprenylphenol. 2-Polyprenylphenol + CO2 <=> 4-Hydroxy-3-polyprenylbenzoate (R04985, EC 4.1.1.98). Catalysed by flavin prenyltransferase: FGSG_06435, FGSG_12202.
D-Fructose 6-phosphate => D-Mannose 6-phosphate. D-Mannose 6-phosphate <=> D-Fructose 6-phosphate (R00772, EC 5.3.1.8). Catalysed by mannose-6-phosphate isomerase: FGSG_04481, FGSG_05330.
D-Mannose 6-phosphate <=> D-Mannose 1-phosphate (R01818, EC 5.4.2.8). Catalysed by phosphomannomutase: FGSG_07113.
D-Mannose 1-phosphate => GDP-mannose. GTP + D-Mannose 1-phosphate <=> Diphosphate + GDP-mannose (R00885, EC 2.7.7.13). Catalysed by mannose-1-phosphate guanylyltransferase: FGSG_08773.
6-(Hydroxymethyl)-7,8-dihydropterin => Dihydropteroate. 6-(Hydroxymethyl)-7,8-dihydropterin + 4-Aminobenzoate <=> Dihydropteroate + H2O (R03066, EC 2.5.1.15). Catalysed by 2-amino-4-hydroxy-6-hydroxymethyldihydropteridine diphosphokinase / dihydropteroate synthase: FGSG_09710.
6-Hydroxymethyl-7,8-dihydropterin diphosphate => Dihydropteroate. 6-Hydroxymethyl-7,8-dihydropterin diphosphate + 4-Aminobenzoate <=> Diphosphate + Dihydropteroate (R03067, EC 2.5.1.15). Catalysed by 2-amino-4-hydroxy-6-hydroxymethyldihydropteridine diphosphokinase / dihydropteroate synthase: FGSG_09710.
Dihydropteroate => Dihydrofolate. ATP + Dihydropteroate + L-Glutamate <=> ADP + Orthophosphate + Dihydrofolate (R02237, EC 6.3.2.12, 6.3.2.17). Catalysed by folylpolyglutamate synthase: FGSG_00684, FGSG_00685; dihydrofolate synthase: FGSG_10379.
Dihydrofolate <=> Tetrahydrofolate. Tetrahydrofolate + NAD+ <=> Dihydrofolate + NADH + H+ (R00936, EC 1.5.1.3). Catalysed by dihydrofolate reductase: FGSG_07210.
Dihydrofolate <=> Tetrahydrofolate. Tetrahydrofolate + NADP+ <=> Dihydrofolate + NADPH + H+ (R00939, EC 1.5.1.3). Catalysed by dihydrofolate reductase: FGSG_07210.
2-Oxo-3-hydroxy-4-phosphobutanoate <=> O-Phospho-4-hydroxy-L-threonine. O-Phospho-4-hydroxy-L-threonine + 2-Oxoglutarate <=> 2-Oxo-3-hydroxy-4-phosphobutanoate + L-Glutamate (R05085, EC 2.6.1.52). Catalysed by phosphoserine aminotransferase: FGSG_05221.
Pyridoxine phosphate => Pyridoxal phosphate. Pyridoxine phosphate + Oxygen <=> Hydrogen peroxide + Pyridoxal phosphate (R00278, EC 1.4.3.5). Catalysed by pyridoxamine 5'-phosphate oxidase: FGSG_05308, FGSG_09639.
3-Aminopropanal => beta-Alanine. 3-Aminopropanal + NAD+ + H2O <=> beta-Alanine + NADH + H+ (R00904, EC 1.2.1.3). Catalysed by aldehyde dehydrogenase (NAD+): FGSG_00139, FGSG_00979, FGSG_01759, FGSG_02160, FGSG_02273, FGSG_02296, FGSG_02392, FGSG_04194, FGSG_05831, FGSG_11482, FGSG_13865.
8-Amino-7-(carboxyamino)nonanoate => Dethiobiotin. 8-Amino-7-(carboxyamino)nonanoate + ATP <=> Dethiobiotin + ADP + Orthophosphate (R12934, EC 6.3.3.3). Catalysed by bifunctional dethiobiotin synthetase / spermidine---8-amino-7-oxononanoate transaminase: FGSG_09048.
[Lipoyl-carrier protein E2]-N6-octanoyl-L-lysine => Enzyme N6-(dihydrolipoyl)lysine. [Lipoyl-carrier protein E2]-N6-octanoyl-L-lysine + [Fe-S] cluster scaffold protein carrying a [4Fe-4S]2+ cluster + 2 S-Adenosyl-L-methionine + 2 Reduced [2Fe-2S] ferredoxin + 8 H+ <=> Enzyme N6-(dihydrolipoyl)lysine + [Fe-S] cluster scaffold protein + 2 Hydrogen sulfide + 4 Fe2+ + 2 L-Methionine + 2 5'-Deoxyadenosine + 2 Oxidized [2Fe-2S] ferredoxin (R12423, EC 2.8.1.8). Catalysed by lipoyl synthase: FGSG_09444.
D-Ribose 5-phosphate + D-Glyceraldehyde 3-phosphate + L-Glutamine => Pyridoxal phosphate. D-Ribose 5-phosphate + D-Glyceraldehyde 3-phosphate + L-Glutamine <=> Pyridoxal phosphate + L-Glutamate + 3 H2O + Orthophosphate (R10089, EC 4.3.3.6). Catalysed by pyridoxal 5'-phosphate synthase pdxS subunit: FGSG_05035; pyridoxal 5'-phosphate synthase pdxT subunit: FGSG_05036.
7,8-Dihydroneopterin 3'-triphosphate => 7,8-Dihydroneopterin. 7,8-Dihydroneopterin 3'-triphosphate + 3 H2O <=> 7,8-Dihydroneopterin + 3 Orthophosphate (R04620, EC 3.1.3.1). Catalysed by alkaline phosphatase: FGSG_04152; alkaline phosphatase D: FGSG_06114, FGSG_06610.
Chorismate => 4-Amino-4-deoxychorismate. Chorismate + L-Glutamine <=> 4-Amino-4-deoxychorismate + L-Glutamate (R01716, EC 2.6.1.85). Catalysed by para-aminobenzoate synthetase: FGSG_05195.
4-Amino-4-deoxychorismate => 4-Aminobenzoate. 4-Amino-4-deoxychorismate <=> 4-Aminobenzoate + Pyruvate (R05553, EC 4.1.3.38). Catalysed by 4-amino-4-deoxychorismate lyase: FGSG_09926, FGSG_10309.
Phylloquinone => Phylloquinol. Phylloquinone + NADH + H+ <=> Phylloquinol + NAD+ (R03816, EC 1.6.5.2). Catalysed by NAD(P)H dehydrogenase (quinone): FGSG_01403.
Heme => Heme O. Heme + H2O + trans,trans-Farnesyl diphosphate <=> Heme O + Diphosphate (R07411, EC 2.5.1.141). Catalysed by heme o synthase: FGSG_07547.
Heme O => Heme A. Heme O + H2O + 2 Acceptor <=> Heme A + 2 Reduced acceptor (R07412, EC 1.17.99.9). Catalysed by heme a synthase: FGSG_08760.
GTP => 7,8-Dihydroneopterin 3'-triphosphate. GTP + H2O <=> 7,8-Dihydroneopterin 3'-triphosphate + Formate (R00424, EC 3.5.4.16). Catalysed by GTP cyclohydrolase IA: FGSG_05854.
4-Methyl-5-(2-phosphooxyethyl)thiazole + 4-Amino-5-hydroxymethyl-2-methylpyrimidine diphosphate => Thiamin monophosphate. 4-Amino-5-hydroxymethyl-2-methylpyrimidine diphosphate + 4-Methyl-5-(2-phosphooxyethyl)thiazole <=> Diphosphate + Thiamin monophosphate (R03223, EC 2.5.1.3). Catalysed by thiamine-phosphate diphosphorylase / hydroxyethylthiazole kinase: FGSG_07264.
Menaquinone => Menaquinol. Menaquinone + H+ + NADH <=> Menaquinol + NAD+ (R02964, EC 1.6.5.2). Catalysed by NAD(P)H dehydrogenase (quinone): FGSG_01403.
NAD+ => NADP+. ATP + NAD+ <=> ADP + NADP+ (R00104, EC 2.7.1.23). Catalysed by NAD+ kinase: FGSG_07150, FGSG_11897.
Dihydrofolate <=> Folate. Dihydrofolate + NAD+ <=> Folate + NADH + H+ (R02235, EC 1.5.1.3). Catalysed by dihydrofolate reductase: FGSG_07210.
Folate => Tetrahydrofolate. Tetrahydrofolate + 2 NAD+ <=> Folate + 2 NADH + 2 H+ (R00937, EC 1.5.1.3). Catalysed by dihydrofolate reductase: FGSG_07210.
Tetrahydrofolate <=> THF-L-glutamate. ATP + Tetrahydrofolate + L-Glutamate <=> ADP + Orthophosphate + THF-L-glutamate (R00942, EC 6.3.2.17). Catalysed by folylpolyglutamate synthase: FGSG_00684, FGSG_00685.
Folate => Tetrahydrofolate. Tetrahydrofolate + 2 NADP+ <=> Folate + 2 NADPH + 2 H+ (R00940, EC 1.5.1.3). Catalysed by dihydrofolate reductase: FGSG_07210.
Dihydrofolate <=> Folate. Dihydrofolate + NADP+ <=> Folate + NADPH + H+ (R02236, EC 1.5.1.3). Catalysed by dihydrofolate reductase: FGSG_07210.
UDP-glucuronate <=> UDP-D-galacturonate (R01385, EC 5.1.3.6). Catalysed by UDP-glucuronate 4-epimerase: FGSG_03048.
Thiamine => 5-(2-Hydroxyethyl)-4-methylthiazole + 4-Amino-5-hydroxymethyl-2-methylpyrimidine. Thiamine + H2O <=> 4-Amino-5-hydroxymethyl-2-methylpyrimidine + 5-(2-Hydroxyethyl)-4-methylthiazole + H+ (R02133, EC 3.5.99.2). Catalysed by hydroxymethylpyrimidine/phosphomethylpyrimidine kinase / thiaminase: FGSG_04128.
4-Amino-5-hydroxymethyl-2-methylpyrimidine => 4-Amino-2-methyl-5-(phosphooxymethyl)pyrimidine. ATP + 4-Amino-5-hydroxymethyl-2-methylpyrimidine <=> ADP + 4-Amino-2-methyl-5-(phosphooxymethyl)pyrimidine (R03471, EC 2.7.1.49). Catalysed by hydroxymethylpyrimidine/phosphomethylpyrimidine kinase / thiaminase: FGSG_04128.
5-(2-Hydroxyethyl)-4-methylthiazole => 4-Methyl-5-(2-phosphooxyethyl)thiazole. ATP + 5-(2-Hydroxyethyl)-4-methylthiazole <=> ADP + 4-Methyl-5-(2-phosphooxyethyl)thiazole (R04448, EC 2.7.1.50). Catalysed by thiamine-phosphate diphosphorylase / hydroxyethylthiazole kinase: FGSG_07264.
Enzyme N6-(dihydrolipoyl)lysine <=> Enzyme N6-(lipoyl)lysine. Enzyme N6-(dihydrolipoyl)lysine + NAD+ <=> Enzyme N6-(lipoyl)lysine + NADH + H+ (R07618, EC 1.8.1.4). Catalysed by dihydrolipoyl dehydrogenase: FGSG_09844.
Pyridoxal <=> Pyridoxal phosphate. ATP + Pyridoxal <=> ADP + Pyridoxal phosphate (R00174, EC 2.7.1.35). Catalysed by pyridoxine kinase: FGSG_01053.
L-Methionine => S-Adenosyl-L-methionine. Orthophosphate + Diphosphate + S-Adenosyl-L-methionine <=> ATP + L-Methionine + H2O (R00177, EC 2.5.1.6). Catalysed by S-adenosylmethionine synthetase: FGSG_00421.
Nicotinate => Nicotinate D-ribonucleotide. Nicotinate D-ribonucleotide + Diphosphate + ADP + Orthophosphate <=> Nicotinate + 5-Phospho-alpha-D-ribose 1-diphosphate + ATP + H2O + H+ (R01724, EC 6.3.4.21). Catalysed by nicotinate phosphoribosyltransferase: FGSG_00269.
Pyridoxine <=> Pyridoxine phosphate. ATP + Pyridoxine <=> ADP + Pyridoxine phosphate (R01909, EC 2.7.1.35). Catalysed by pyridoxine kinase: FGSG_01053.
3-(4-Hydroxyphenyl)pyruvate => Homogentisate. 3-(4-Hydroxyphenyl)pyruvate + Oxygen <=> Homogentisate + CO2 (R02521, EC 1.13.11.27). Catalysed by 4-hydroxyphenylpyruvate dioxygenase: FGSG_06001.
L-Cysteine => [Enzyme]-S-sulfanylcysteine. [Enzyme]-cysteine + L-Cysteine <=> [Enzyme]-S-sulfanylcysteine + L-Alanine (R07460, EC 2.8.1.7). Catalysed by cysteine desulfurase: FGSG_10049.
Octanoic acid => [Lipoyl-carrier protein E2]-N6-octanoyl-L-lysine. ATP + Octanoic acid + Lipoyl-carrier protein E2 <=> [Lipoyl-carrier protein E2]-N6-octanoyl-L-lysine + AMP + Diphosphate (R12429, EC 6.3.1.20). Catalysed by lipoate---protein ligase: FGSG_01642.
7,8-Dihydrobiopterin => Tetrahydrobiopterin. Tetrahydrobiopterin + NADP+ <=> 7,8-Dihydrobiopterin + NADPH + H+ (R11765, EC 1.5.1.3). Catalysed by dihydrofolate reductase: FGSG_07210.
THF-polyglutamate <=> THF-polyglutamate. ATP + THF-polyglutamate(n) + L-Glutamate <=> ADP + Orthophosphate + THF-polyglutamate(n+1) (R04241, EC 6.3.2.17). Catalysed by folylpolyglutamate synthase: FGSG_00684, FGSG_00685.

[Modules complete in this genome]
Ubiquinone biosynthesis, eukaryotes, 4-hydroxybenzoate + polyprenyl-PP => ubiquinone (M00128)
Adenine ribonucleotide biosynthesis, IMP => ADP,ATP (M00049)
Pyrimidine ribonucleotide biosynthesis, UMP => UDP/UTP,CDP/CTP (M00052)
C1-unit interconversion, eukaryotes (M00141)
Glutathione biosynthesis, glutamate => glutathione (M00118)
Biotin biosynthesis, pimeloyl-ACP/CoA => biotin (M00123)
Heme biosynthesis, animals and fungi, glycine => heme (M00868)
Lipoic acid biosynthesis, eukaryotes, octanoyl-ACP => dihydrolipoyl-H (M00882)
NAD biosynthesis, tryptophan => quinolinate => NAD (M00912)
Pyridoxal phosphate biosynthesis, R5P + glyceraldehyde-3P + glutamine => pyridoxal-P (M00916)
Thiamine biosynthesis, pyridoxal-5P => TMP/thiamine/TPP (M00898)
